One subsystem of 137591.34 (emmamglass/ProbioticsAndWomensHealth), a genome-scale metabolic model of Weissella cibaria: 10 reactions and 15 genes.
The model file names no subsystems; reactions are grouped by the subsystem or pathway that their identifiers have in BiGG, VMH, KEGG or MetaCyc, so a group may be only a fragment of its pathway.
The model names genes by KEGG entries, such as naj:B1756_04240. These are probably homologs, not this organism's own genes.

reaction | equation | compartment | EC | gene rule | PMID
Glyoxalase Ii | (R)-S-Lactoylglutathione + H2O <-> GSH + D-Lactate + H+ | cytosol | 3.1.2.6 | naj:B1756_04240 or ppn:Palpr_0624 or ddf:DEFDS_1420 | -
(R)-S-Lactoylglutathione methylglyoxal-lyase (isomerizing) | (R)-S-Lactoylglutathione <-> 2-Oxopropanal + GSH | cytosol | 4.4.1.5 | nmv:NITMOv2_0524 or wcb:AO080_08565 | -
D-Lactaldehyde Dehydrogenase | D-Lactaldehyde + NAD <-> NADH + H+ + 2-Oxopropanal | cytosol | 1.1.1.21, 1.1.1.78, 1.1.1.79 | are:AL755_14445 | -
D-Lactate Dehydrogenase | NAD + D-Lactate <-> NADH + Pyruvate + H+ | cytosol | 1.1.1.28 | wcb:AO080_04160 or wcb:AO080_01320 | -
L-Lactate Dehydrogenase (Ferricytochrome) | 2 Cytochrome c3+ + L-Lactate <-> 2 Cytochrome c2+ + Pyruvate + 2 H+ | cytosol | 1.1.2.3 | spiu:SPICUR_03650 | -
Pyruvate:oxygen 2-oxidoreductase (phosphorylating) | O2 + Phosphate + Pyruvate + H+ -> Acetylphosphate + CO2 + H2O2 | cytosol | 1.2.3.3 | wcb:AO080_04085 or wcf:C6P13_06175 | -
Acylphosphatase | H2O + Acetylphosphate -> Phosphate + Acetate + H+ | cytosol | 3.6.1.7 | wcb:AO080_02455 | -
Acetyl-CoA:propanoate CoA-transferase | Acetyl-CoA + Propionate <-> Acetate + Propionyl-CoA | cytosol | 2.8.3.1 | wcb:AO080_02565 | -
'malic' enzyme | L-Malate + NAD <-> NADH + CO2 + Pyruvate | cytosol | 1.1.1.38, 1.1.1.39 | cac:CA_C1589 | -
NTP:pyruvate O2-phosphotransferase | NTP + Pyruvate <-> NDP + Phosphoenolpyruvate + H+ | cytosol | 2.7.1.40 | wcb:AO080_05655 | -

Subsystem: Pyruvate metabolism